Bile acid metabolism in Escherichia coli Envira 8 11
Subsystem of AGORA2 Escherichia coli Envira 8 11, a genome-scale metabolic model of Escherichia coli Envira 8 11, version 2.01. It holds 6 reactions and 2 genes.

1. 7-alpha-hydroxysteroid dehydrogenase
   Cholate + NAD+ <=> 3alpha,12alpha-Dihydroxy-7-oxo-5beta-cholanate + H+ + NADH  (cytosol)

2. 7-alpha hydroxysteroid dehydrogenase, NAD+ dependent, cholate specific, periplasmatic
   Cholate [periplasm] + NAD+ [cytosol] <=> 3alpha,12alpha-Dihydroxy-7-oxo-5beta-cholanate [periplasm] + H+ [cytosol] + NADH [cytosol]

3. 7-alpha hydroxysteroid dehydrogenase, NAD+ dependent, chenodeoxycholate specific, periplasmatic
   chenodeoxycholate [periplasm] + NAD+ [cytosol] <=> 7-Dehydrochenodeoxycholate [periplasm] + H+ [cytosol] + NADH [cytosol]

4. Glycodeoxycholate hydrolysis by bile salt hydrolase (EC 3.5.1.24), periplasmatic
   Glycodeoxycholic Acid + H2O => deoxycholic acid + Glycine + H+  (periplasm)

5. rxn03289
   3alpha,7alpha,12alpha,24-Tetrahydroxy-5beta-cholestanoyl-CoA + NAD+ <=> 3alpha,7alpha,12alpha-trihydroxy-24-oxo-5beta-cholestan-26-oyl-CoA(4-) + H+ + NADH  (cytosol)
   Genes: ECENVIRA811_RS24855 or ECENVIRA811_RS15830

6. Taurodeoxycholate hydrolysis by bile salt hydrolase (EC 3.5.1.24), periplasmatic
   H2O + Taurodeoxycholic acid => deoxycholic acid + Taurine  (periplasm)